Ubiquinone Metabolism in an organism or community that the file does not name
Subsystem of BiGG (Jingyi-Cai/OptME), a genome-scale metabolic model of an organism or community that the file does not name. It holds 4 reactions.
The model file names no subsystems; reactions are grouped by the subsystem or pathway that their identifiers have in BiGG, VMH, KEGG or MetaCyc, so a group may be only a fragment of its pathway.

1. PHTO
   2 O2 + Phthiocol (reduced) → 2 H+ + 2 Superoxide anion + Phthiocol (oxidized)  (cytosol)

2. PHTHCLR2
   NADP+ + Phthiocol (reduced) ⇌ H+ + NADPH + Phthiocol (oxidized)  (cytosol)

3. PHTHCLR1
   NAD+ + Phthiocol (reduced) ⇌ H+ + NADH + Phthiocol (oxidized)  (cytosol)

4. PHTHCLS
   H+ + Menadione + NADPH + O2 → H2O + NADP+ + Phthiocol (oxidized)  (cytosol)